One subsystem of Cylindrospermopsis_raciborskii_CS-505_net_KBase_model (jackmeersman/ComputationalBiologyResearch), a genome-scale metabolic model of Cylindrospermopsis raciborskii: 39 reactions and 39 genes.
The model file names no subsystems; reactions are grouped by the subsystem or pathway that their identifiers have in BiGG, VMH, KEGG or MetaCyc, so a group may be only a fragment of its pathway.

- H2O + ATP → ADP + Phosphate + H+ in the cytosol_0. ATP phosphohydrolase (protein-secreting) (EC 3.6.1.15, 3.6.1.3, 3.6.1.5), encoded by kb|g.2127.peg.3013.
- ATP + APS ⇌ ADP + 3-phosphoadenylylsulfate + H+ in the cytosol_0. ATP:adenylylsulfate 3'-phosphotransferase (EC 2.7.1.25), encoded by kb|g.2127.peg.836 or kb|g.2127.peg.933 or kb|g.2127.peg.260.
- H2O + Guanosine 3',5'-bis(diphosphate) → PPi + GDP in the cytosol_0. guanosine 3 5 bisdiphosphate 3 diphosphohydrolase (EC 3.1.7.2), encoded by kb|g.2127.peg.489.
- ATP + AMP + H+ ⇌ 2 ADP in the cytosol_0. ATP:AMP phosphotransferase (EC 2.7.4.3), encoded by kb|g.2127.peg.979.
- H2O + dGMP → Phosphate + Deoxyguanosine in the cytosol_0. 2'-Deoxyguanosine 5'-monophosphate phosphohydrolase (EC 3.1.3.5), encoded by kb|g.2127.peg.938.
- H2O + L-Glutamine + PRPP → PPi + L-Glutamate + H+ + 5-Phosphoribosylamine in the cytosol_0. 5 phosphoribosylamine diphosphate phospho alpha D ribosyltransferase glutamate amidating (EC 2.4.2.14), encoded by ((kb|g.2127.peg.452)) or ((kb|g.2127.peg.624)).
- ATP + Glycine + 5-Phosphoribosylamine → ADP + Phosphate + H+ + GAR in the cytosol_0. 5-Phospho-D-ribosylamine:glycine ligase (ADP-forming) (EC 6.3.4.13), encoded by kb|g.2127.peg.507.
- 10-Formyltetrahydrofolate + GAR ⇌ H+ + Tetrahydrofolate + N-Formyl-GAR in the cytosol_0. 10 Formyltetrahydrofolate 5 phosphoribosylglycinamide formyltransferase (EC 2.1.2.2), encoded by ((kb|g.2127.peg.191)) or ((kb|g.2127.peg.191)).
- 10-Formyltetrahydrofolate + AICAR ⇌ Tetrahydrofolate + FAICAR in the cytosol_0. 10 Formyltetrahydrofolate 5 phosphoribosyl 5 amino 4 imidazolecarboxamide formyltransferase (EC 2.1.2.3), encoded by (kb|g.2127.peg.3765) and (kb|g.2127.peg.3765).
- H2O + IMP ⇌ FAICAR in the cytosol_0. IMP 1,2-hydrolase (decyclizing) (EC 2.1.2.3, 3.5.4.10), encoded by (kb|g.2127.peg.3765) and (kb|g.2127.peg.3765).
- H2O + ATP + L-Glutamine + N-Formyl-GAR → ADP + Phosphate + L-Glutamate + H+ + 5'-Phosphoribosylformylglycinamidine in the cytosol_0. 5 Phosphoribosylformylglycinamide L glutamine amido ligase ADP forming (EC 6.3.5.3), encoded by (kb|g.2127.peg.2156) and (kb|g.2127.peg.288) and (kb|g.2127.peg.2934).
- ATP + 5'-Phosphoribosylformylglycinamidine ⇌ ADP + Phosphate + H+ + AIR in the cytosol_0. 2 Formamido N1 5 phosphoribosylacetamidine cyclo ligase ADP forming (EC 6.3.3.1), encoded by ((kb|g.2127.peg.921)) or ((kb|g.2127.peg.921)).
- ATP + GDP ⇌ ADP + GTP in the cytosol_0. ATP GDP phosphotransferase (EC 2.7.4.6), encoded by kb|g.2127.peg.576.
- H2O + AMP → Phosphate + Adenosine in the cytosol_0. Adenosine 5'-monophosphate phosphohydrolase (EC 3.1.3.5), encoded by kb|g.2127.peg.938.
- H2O + Adenosine ⇌ D-Ribose + Adenine in the cytosol_0. Adenosine ribohydrolase (EC 3.2.2.1, 3.2.2.7, 3.2.2.8), encoded by kb|g.2127.peg.3561.
- PRPP + Adenine → PPi + AMP + H+ in the cytosol_0. AMP diphosphate phospho D ribosyltransferase (EC 2.4.2.7, 2.4.2.8), encoded by kb|g.2127.peg.1085.
- ATP + Adenosine ⇌ ADP + AMP + H+ in the cytosol_0. ATP:adenosine 5'-phosphotransferase (EC 2.7.1.20, 2.7.1.74), encoded by kb|g.2127.peg.872.
- GTP + L-Aspartate + IMP ⇌ Phosphate + GDP + 2 H+ + Adenylosuccinate in the cytosol_0. IMP:L-aspartate ligase (GDP-forming) (EC 6.3.4.4), encoded by kb|g.2127.peg.626.
- Adenylosuccinate ⇌ AMP + Fumarate in the cytosol_0. N6 1 2 dicarboxyethylAMP AMP lyase fumarate forming (EC 4.3.2.2), encoded by ((kb|g.2127.peg.1737)) or ((kb|g.2127.peg.1737)).
- SAICAR ⇌ H+ + Fumarate + AICAR in the cytosol_0. 1 5 Phosphoribosyl 5 amino 4 N succinocarboxamide imidazole AMP lyase (EC 4.3.2.2), encoded by ((kb|g.2127.peg.1737)) or ((kb|g.2127.peg.1737)).
- H2O + IMP → Phosphate + Inosine in the cytosol_0. Inosine 5'-monophosphate phosphohydrolase (EC 3.1.3.5, 3.1.3.99), encoded by kb|g.2127.peg.938.
- ATP + H+ + dGMP ⇌ ADP + dGDP in the cytosol_0. ATP:(d)GMP phosphotransferase (EC 2.7.4.12, 2.7.4.8), encoded by ((kb|g.2127.peg.3036)) or ((kb|g.2127.peg.3036)).
- ATP + dGDP ⇌ ADP + dGTP in the cytosol_0. ATP dGDP phosphotransferase (EC 2.7.4.6), encoded by kb|g.2127.peg.576.
- ATP + L-Aspartate + 5'-Phosphoribosyl-4-carboxy-5-aminoimidazole → ADP + Phosphate + H+ + SAICAR in the cytosol_0. 1 5 Phosphoribosyl 5 amino 4 carboxyimidazole L aspartate ligase ADP forming (EC 6.3.2.6), encoded by ((kb|g.2127.peg.1043)) or ((kb|g.2127.peg.921)).
- ATP + IDP ⇌ ADP + ITP in the cytosol_0. ATP IDP phosphotransferase (EC 2.7.4.6), encoded by kb|g.2127.peg.576.
- H2O + ADPribose → AMP + 2 H+ + ribose-5-phosphate in the cytosol_0. ADPribose ribophosphohydrolase (EC 3.6.1.-, 3.6.1.13, 3.6.1.21), encoded by kb|g.2127.peg.2473 or kb|g.2127.peg.236.
- ATP + GTP ⇌ AMP + 2 H+ + Guanosine 5'-triphosphate,3'-diphosphate in the cytosol_0. ATP GTP 3 diphosphotransferase (EC 2.7.6.5), encoded by kb|g.2127.peg.489.
- ATP → PPi + H+ + cAMP in the cytosol_0. ATP diphosphate lyase cyclizing 3 5 cyclic AMP forming (EC 4.6.1.1), encoded by ((kb|g.2127.peg.1654)) or ((kb|g.2127.peg.1654)).
- H2O + 2 H+ + Urea → CO2 + 2 NH3 in the cytosol_0. Urea amidohydrolase (EC 3.5.1.5), encoded by ((kb|g.2127.peg.3505) and (kb|g.2127.peg.3653) and (kb|g.2127.peg.3513)) or ((kb|g.2127.peg.498) and (kb|g.2127.peg.98) and (kb|g.2127.peg.224) and (kb|g.2127.peg.3293)).
- ATP + H+ + dAMP ⇌ ADP + dADP in the cytosol_0. ATP dAMP phosphotransferase (EC 2.7.4.11, 2.7.4.3), encoded by kb|g.2127.peg.979.
- ATP + dADP ⇌ ADP + dATP in the cytosol_0. ATP dADP phosphotransferase (EC 2.7.4.6), encoded by kb|g.2127.peg.576.
- H2O + NAD + IMP ⇌ NADH + H+ + XMP in the cytosol_0. IMP:NAD+ oxidoreductase (EC 1.1.1.205), encoded by kb|g.2127.peg.241 or kb|g.2127.peg.2994.
- H2O + ATP + L-Glutamine + XMP → PPi + AMP + L-Glutamate + 3 H+ + GMP in the cytosol_0. Xanthosine-5'-phosphate:L-glutamine amido-ligase (AMP-forming) (EC 6.3.5.2), encoded by kb|g.2127.peg.266.
- H2O + GMP → Phosphate + Guanosine in the cytosol_0. Guanosine 5'-monophosphate phosphohydrolase (EC 3.1.3.5), encoded by kb|g.2127.peg.938.
- ATP + H+ + GMP ⇌ ADP + GDP in the cytosol_0. ATP GMP phosphotransferase (EC 2.7.4.8), encoded by ((kb|g.2127.peg.3036)) or ((kb|g.2127.peg.3036)).
- H2O + XMP → Phosphate + Xanthosine in the cytosol_0. Xanthosine 5'-phosphate phosphohydrolase (EC 3.1.3.5), encoded by kb|g.2127.peg.938.
- H2O + dAMP → Phosphate + Deoxyadenosine in the cytosol_0. 2'-Deoxyadenosine 5'-monophosphate phosphohydrolase (EC 3.1.3.5), encoded by kb|g.2127.peg.938.
- H2O + 5-Hydroxyisourate → H+ + 5-Hydroxy-2-oxo-4-ureido-2,5-dihydro-1H-imidazole-5-carboxylate in the cytosol_0. 5-Hydroxyisourate amidohydrolase (EC 3.5.2.17), encoded by kb|g.2127.peg.2142 or kb|g.2127.peg.43.
- 5-Hydroxy-2-oxo-4-ureido-2,5-dihydro-1H-imidazole-5-carboxylate → CO2 + (R)-Allantoin in the cytosol_0. rxn04457, encoded by unknown gene.

Genes: kb|g.2127.peg.3013, kb|g.2127.peg.1737, kb|g.2127.peg.836, kb|g.2127.peg.933, kb|g.2127.peg.260, kb|g.2127.peg.489, kb|g.2127.peg.979, kb|g.2127.peg.938, kb|g.2127.peg.266, kb|g.2127.peg.3561, kb|g.2127.peg.1085, kb|g.2127.peg.452, kb|g.2127.peg.624, kb|g.2127.peg.576, kb|g.2127.peg.626, kb|g.2127.peg.3036, kb|g.2127.peg.1043, kb|g.2127.peg.921, kb|g.2127.peg.3765, kb|g.2127.peg.2473, kb|g.2127.peg.236, kb|g.2127.peg.507, kb|g.2127.peg.1654, kb|g.2127.peg.3505, kb|g.2127.peg.3653, kb|g.2127.peg.3513, kb|g.2127.peg.498, kb|g.2127.peg.98, kb|g.2127.peg.224, kb|g.2127.peg.3293, kb|g.2127.peg.241, kb|g.2127.peg.2994, kb|g.2127.peg.2156, kb|g.2127.peg.288, kb|g.2127.peg.2934, kb|g.2127.peg.872, kb|g.2127.peg.2142, kb|g.2127.peg.43, kb|g.2127.peg.191

Subsystem: Purine metabolism